superpathway of branched chain amino acid biosynthesis in an organism or community that the file does not name
Subsystem of BR_LR (itsamit/BovineGut), a genome-scale metabolic model of an organism or community that the file does not name. It holds 3 reactions.
The model file names no subsystems; reactions are grouped by the subsystem or pathway that their identifiers have in BiGG, VMH, KEGG or MetaCyc, so a group may be only a fragment of its pathway.

- 2-Aceto-2-hydroxybutanoate + NADPH + H+ → NADP + 2,3-Dihydroxy-3-methylvalerate in the c0br. ketol-acid reductoisomerase (2-Acetolactate) (EC 1.1.1.86), encoded by unknown gene.
- (2R)-2,3-dihydroxy-3-methylbutanoate + NADP ⇌ NADPH + H+ + (2S)-2-hydroxy-2-methyl-3-oxobutanoate in the c0br. (R)-2,3-Dihydroxy-3-methylbutanoate:NADP+ oxidoreductase (isomerizing) (EC 1.1.1.86), no gene assigned.
- NADP + (2R)-2,3-dihydroxy-3-methylbutanoate ⇌ (2S)-2-hydroxy-2-methyl-3-oxobutanoate + NADPH + H+ in the c0lr. (R)-2,3-Dihydroxy-3-methylbutanoate:NADP+ oxidoreductase (isomerizing) (EC 1.1.1.86), no gene assigned.